Transport, Inner Membrane in an organism or community that the file does not name (part 1 of 2)
Subsystem of SRR9222463.asm1 (Gibbons-Lab/2021_microbiome_course_data), a genome-scale metabolic model of an organism or community that the file does not name. It holds 183 reactions and 122 genes.
The model file names no subsystems; reactions are grouped by the subsystem or pathway that their identifiers have in BiGG, VMH, KEGG or MetaCyc, so a group may be only a fragment of its pathway.

1. 1,2 diacylglycerol transport via flipping (periplasm to cytoplasm, n-C12:0)
   1,2-Diacyl-sn-glycerol (didodecanoyl, n-C12:0) [periplasm] => 1,2-Diacyl-sn-glycerol (didodecanoyl, n-C12:0) [cytosol]

2. 1,2 diacylglycerol transport via flipping (periplasm to cytoplasm, n-C14:0)
   1,2-Diacyl-sn-glycerol (ditetradecanoyl, n-C14:0) [periplasm] => 1,2-Diacyl-sn-glycerol (ditetradecanoyl, n-C14:0) [cytosol]

3. 1,2 diacylglycerol transport via flipping (periplasm to cytoplasm, n-C14:1)
   1,2-Diacyl-sn-glycerol (ditetradec-7-enoyl, n-C14:1) [periplasm] => 1,2-Diacyl-sn-glycerol (ditetradec-7-enoyl, n-C14:1) [cytosol]

4. 1,2 diacylglycerol transport via flipping (periplasm to cytoplasm, n-C16:0)
   1,2-Diacyl-sn-glycerol (dihexadecanoyl, n-C16:0) [periplasm] => 1,2-Diacyl-sn-glycerol (dihexadecanoyl, n-C16:0) [cytosol]

5. 1,2 diacylglycerol transport via flipping (periplasm to cytoplasm, n-C16:1)
   1,2-Diacyl-sn-glycerol (dihexadec-9-enoyl, n-C16:1) [periplasm] => 1,2-Diacyl-sn-glycerol (dihexadec-9-enoyl, n-C16:1) [cytosol]

6. 1,2 diacylglycerol transport via flipping (periplasm to cytoplasm, n-C18:0)
   1,2-Diacyl-sn-glycerol (dioctadecanoyl, n-C18:0) [periplasm] => 1,2-Diacyl-sn-glycerol (dioctadecanoyl, n-C18:0) [cytosol]

7. 1,2 diacylglycerol transport via flipping (periplasm to cytoplasm, n-C18:1)
   1,2-Diacyl-sn-glycerol (dioctadec-11-enoyl, n-C18:1) [periplasm] => 1,2-Diacyl-sn-glycerol (dioctadec-11-enoyl, n-C18:1) [cytosol]

8. 2 5 diketo D gluconate transport via proton symport  reversible  periplasm
   2,5-diketo-D-gluconate [periplasm] + H+ [periplasm] => 2,5-diketo-D-gluconate [cytosol] + H+ [cytosol]

9. 2-Acyl-sn-glycero-3-phosphoethanolamine (n-C14:1) transporter via facilitated diffusion (periplasm)
   2-Acyl-sn-glycero-3-phosphoethanolamine (n-C14:1) [periplasm] => 2-Acyl-sn-glycero-3-phosphoethanolamine (n-C14:1) [cytosol]

10. 2-Acyl-sn-glycero-3-phosphoethanolamine (n-C16:1) transporter via facilitated diffusion (periplasm)
   2-Acyl-sn-glycero-3-phosphoethanolamine (n-C16:1) [periplasm] => 2-Acyl-sn-glycero-3-phosphoethanolamine (n-C16:1) [cytosol]

11. 2-Acyl-sn-glycero-3-phosphoglycerol (n-C14:1) transporter via facilitated diffusion (periplasm)
   2-Acyl-sn-glycero-3-phosphoglycerol (n-C14:1) [periplasm] => 2-Acyl-sn-glycero-3-phosphoglycerol (n-C14:1) [cytosol]

12. 2-Acyl-sn-glycero-3-phosphoglycerol (n-C16:1) transporter via facilitated diffusion (periplasm)
   2-Acyl-sn-glycero-3-phosphoglycerol (n-C16:1) [periplasm] => 2-Acyl-sn-glycero-3-phosphoglycerol (n-C16:1) [cytosol]

13. P-aminobenzoyl glutamate:H+ symporter
   4-aminobenzoyl-glutamate [periplasm] + H+ [periplasm] => 4-aminobenzoyl-glutamate [cytosol] + H+ [cytosol]
   Genes: k79_130_14

14. Acetaldehyde reversible transport (periplasm)
   Acetaldehyde [periplasm] <=> Acetaldehyde [cytosol]
   Genes: none (spontaneous)

15. N-Acetyl-D-glucosamine transport via PEP:Pyr PTS  (periplasm)
   N-Acetyl-D-glucosamine [periplasm] + Phosphoenolpyruvate [cytosol] => N-Acetyl-D-glucosamine 6-phosphate [cytosol] + Pyruvate [cytosol]
   Genes: k79_171_57 or (k79_123_1 and k79_123_2) or (k79_123_4 and k79_171_57) or (k79_123_1 and k79_123_2 and k79_123_4)

16. N-acetylmuramate transport via PEP:Pyr PTS (periplasm)
   N-Acetylmuramate [periplasm] + Phosphoenolpyruvate [cytosol] => N-acetylmuramate 6-phosphate [cytosol] + Pyruvate [cytosol]
   Genes: (k79_123_2 and k79_123_4) or (k79_123_2 and k79_123_4 and k79_36_33)

17. Acetate transport in via proton symport
   Acetate [periplasm] + 2 H+ [periplasm] => Acetate [cytosol] + 2 H+ [cytosol]
   Genes: k79_104_70

18. Adenine transport via proton symport (reversible) (periplasm)
   Adenine [periplasm] + H+ [periplasm] => Adenine [cytosol] + H+ [cytosol]
   Genes: k79_25_53 or k79_92_32

19. Adenosine transport in via proton symport (periplasm)
   Adenosine [periplasm] + H+ [periplasm] => Adenosine [cytosol] + H+ [cytosol]
   Genes: k79_171_21

20. AEP transport via ABC system periplasm
   2-Aminoethylphosphonate [periplasm] + ATP [cytosol] + H2O [cytosol] => 2-Aminoethylphosphonate [cytosol] + ADP [cytosol] + H+ [cytosol] + Phosphate [cytosol]
   Genes: k79_171_16 or (k79_77_10 and k79_77_12)

21. Quorum signal AI-2 exporter
   (2R,4S)-2-methyl-2,3,3,4-tetrahydroxytetrahydrofuran [cytosol] => (2R,4S)-2-methyl-2,3,3,4-tetrahydroxytetrahydrofuran [periplasm]
   Genes: k79_62_26

22. D-alanyl-D-alanine (DalaDala) transport via ABC system (periplasm)
   D-Alanyl-D-alanine [periplasm] + ATP [cytosol] + H2O [cytosol] => ADP [cytosol] + D-Alanyl-D-alanine [cytosol] + H+ [cytosol] + Phosphate [cytosol]
   Genes: (k79_53_19 and k79_77_43) or (k79_53_17 and k79_53_19 and k79_77_43) or (k79_53_17 and k79_53_18 and k79_53_19 and k79_53_20) or (k79_109_12 and k79_53_17 and k79_53_18 and k79_53_19 and k79_53_20) or (k79_53_17 and k79_53_18 and k79_53_19 and k79_53_20 and k79_53_21) or (k79_53_17 and k79_53_18 and k79_53_19 and k79_53_20 and k79_77_43)

23. L-alanine transport via ABC system (periplasm)
   L-Alanine [periplasm] + ATP [cytosol] + H2O [cytosol] => ADP [cytosol] + L-Alanine [cytosol] + H+ [cytosol] + Phosphate [cytosol]
   Genes: k79_169_10 or k79_27_2 or k79_50_31

24. L-alanine transport in via sodium symport (periplasm)
   L-Alanine [periplasm] + Sodium [periplasm] => L-Alanine [cytosol] + Sodium [cytosol]
   Genes: k79_153_45

25. D-allose transport via ABC system (periplasm)
   D-Allose [periplasm] + ATP [cytosol] + H2O [cytosol] => ADP [cytosol] + D-Allose [cytosol] + H+ [cytosol] + Phosphate [cytosol]
   Genes: k79_127_31

26. Arbutin transport via PEP:Pyr PTS (periplasm)
   Arbutin [periplasm] + Phosphoenolpyruvate [cytosol] => Arbutin 6-phosphate [cytosol] + Pyruvate [cytosol]
   Genes: (k79_123_4 and k79_62_96) or (k79_123_4 and k79_62_97)

27. L-arginine transport via ABC system (periplasm), EC 3.6.3.21
   L-Arginine [periplasm] + ATP [cytosol] + H2O [cytosol] => ADP [cytosol] + L-Arginine [cytosol] + H+ [cytosol] + Phosphate [cytosol]
   Genes: k79_133_29 or k79_161_10 or k79_183_20 or (k79_10_5 and k79_161_10) or (k79_10_6 and k79_161_11) or (k79_10_6 and k79_66_9) or (k79_161_10 and k79_183_19) or (k79_183_20 and k79_66_9)

28. L-aspartate transport via ABC system (periplasm), EC 3.6.3.21
   L-Aspartate [periplasm] + ATP [cytosol] + H2O [cytosol] => ADP [cytosol] + L-Aspartate [cytosol] + H+ [cytosol] + Phosphate [cytosol]
   Genes: (k79_10_5 and k79_10_6) or (k79_10_5 and k79_183_18) or (k79_10_6 and k79_161_11) or (k79_161_11 and k79_183_18) or (k79_183_18 and k79_50_43)

29. L-aspartate uptake via facillitated diffusion
   L-Aspartate [periplasm] <=> L-Aspartate [cytosol]
   Genes: k79_50_33

30. Succinate:aspartate antiporter (periplasm)
   L-Aspartate [periplasm] + Succinate [cytosol] <=> L-Aspartate [cytosol] + Succinate [periplasm]
   Genes: k79_99_13

31. Succinate transport via diffusion in (periplasm)
   Succinate [periplasm] <=> Succinate [cytosol]
   Genes: k79_50_33

32. Succinate:fumarate antiporter (periplasm)
   Fumarate [periplasm] + Succinate [cytosol] <=> Fumarate [cytosol] + Succinate [periplasm]
   Genes: k79_99_13

33. Fumarate transport via diffusion in (periplasm)
   Fumarate [periplasm] <=> Fumarate [cytosol]
   Genes: k79_50_33

34. Succinate transport via proton symport (2 H) (periplasm)
   2 H+ [periplasm] + Succinate [periplasm] => 2 H+ [cytosol] + Succinate [cytosol]
   Genes: k79_104_70

35. Succinate:malate antiporter (periplasm)
   L-Malate [periplasm] + Succinate [cytosol] <=> L-Malate [cytosol] + Succinate [periplasm]
   Genes: k79_99_13

36. Aspartate transport via proton symport (2 H) (periplasm)
   L-Aspartate [periplasm] + 2 H+ [periplasm] => L-Aspartate [cytosol] + 2 H+ [cytosol]
   Genes: k79_104_70

37. Bicarbonate transport via ABC system (periplasm)
   ATP [cytosol] + H2O [cytosol] + Bicarbonate [periplasm] => ADP [cytosol] + H+ [cytosol] + Bicarbonate [cytosol] + Phosphate [cytosol]
   Genes: k79_169_10 and k79_55_28

38. Benzoate transport in via proton symport  2H
   Benzoate [periplasm] + 2 H+ [periplasm] => Benzoate [cytosol] + 2 H+ [cytosol]
   Genes: k79_104_70

39. Calcium transport via ABC system (periplasm), EC 3.6.3.8
   ATP [cytosol] + Calcium [periplasm] + H2O [cytosol] => ADP [cytosol] + Calcium [cytosol] + H+ [cytosol] + Phosphate [cytosol]
   Genes: k79_97_9

40. Cellobiose transport via PEPPyr PTS
   Cellobiose [extracellular space] + Phosphoenolpyruvate [cytosol] => 6-Phospho-beta-D-glucosyl-(1,4)-D-glucose [cytosol] + Pyruvate [cytosol]
   Genes: k79_123_4 or (k79_123_3 and k79_123_4) or (k79_123_4 and k79_148_2) or (k79_123_4 and k79_62_96) or (k79_123_3 and k79_123_4 and k79_148_2)

41. L-Cysteinylglycine (Cys-Gly) transport via ABC system (periplasm)
   ATP [cytosol] + Cys Gly [periplasm] + H2O [cytosol] => ADP [cytosol] + Cys Gly [cytosol] + H+ [cytosol] + Phosphate [cytosol]
   Genes: (k79_53_17 and k79_53_18 and k79_53_19 and k79_53_20) or (k79_109_12 and k79_53_17 and k79_53_18 and k79_53_19 and k79_53_20) or (k79_53_17 and k79_53_18 and k79_53_19 and k79_53_20 and k79_53_21) or (k79_53_17 and k79_53_18 and k79_53_19 and k79_53_20 and k79_77_43)

42. Choline transport via ABC system (periplasm)
   ATP [cytosol] + Choline [periplasm] + H2O [cytosol] => ADP [cytosol] + Choline [cytosol] + H+ [cytosol] + Phosphate [cytosol]
   Genes: k79_171_16 or k79_62_39 or k79_77_59 or (k79_25_8 and k79_77_10)

43. Chitobiose transport via PEP:Pyr PTS (periplasm)
   N,N'-diacetylchitobiose [periplasm] + Phosphoenolpyruvate [cytosol] => Diacetylchitobiose-6-phosphate [cytosol] + Pyruvate [cytosol]
   Genes: k79_123_4

44. Chloramphenicol transport via diffusion  periplasm to cytosol
   Chloramphenicol [periplasm] => Chloramphenicol [cytosol]

45. CO2 transporter via diffusion (periplasm)
   CO2 [periplasm] <=> CO2 [cytosol]
   Genes: none (spontaneous)

46. Creatine transport via proton symport  reversible  periplasm
   Creatine cytosol [periplasm] + H+ [periplasm] => Creatine cytosol [cytosol] + H+ [cytosol]

47. L-carnitine transport via ABC system (periplasm)
   ATP [cytosol] + L-Carnitine [periplasm] + H2O [cytosol] => ADP [cytosol] + L-Carnitine [cytosol] + H+ [cytosol] + Phosphate [cytosol]
   Genes: k79_27_2 or k79_50_44 or k79_62_39 or (k79_25_8 and k79_77_10)

48. Copper transport via ABC system (periplasm), EC 3.6.3.4
   ATP [cytosol] + Copper [periplasm] + H2O [cytosol] => ADP [cytosol] + Copper [cytosol] + H+ [cytosol] + Phosphate [cytosol]
   Genes: k79_62_82 or (k79_27_25 and k79_27_26 and k79_27_27)

49. Co transport via diffusion (periplasm to cytosol)
   Carbon monoxide [periplasm] <=> Carbon monoxide [cytosol]
   Genes: none (spontaneous)

50. Deoxyadenosine transport in via proton symport (periplasm)
   Deoxyadenosine [periplasm] + H+ [periplasm] => Deoxyadenosine [cytosol] + H+ [cytosol]
   Genes: k79_171_21

51. Deoxycytidine transport in via proton symport (periplasm)
   Deoxycytidine [periplasm] + H+ [periplasm] => Deoxycytidine [cytosol] + H+ [cytosol]
   Genes: k79_171_21

52. 2-dehydro-3-deoxy-D-gluconate transport via proton symport, reversible (periplasm)
   2-Dehydro-3-deoxy-D-gluconate [periplasm] + H+ [periplasm] => 2-Dehydro-3-deoxy-D-gluconate [cytosol] + H+ [cytosol]
   Genes: k79_183_14

53. Deoxyuridine transport in via proton symport (periplasm)
   Deoxyuridine [periplasm] + H+ [periplasm] => Deoxyuridine [cytosol] + H+ [cytosol]
   Genes: k79_171_21

54. 1-deoxy-d-xyluose transport
   1-deoxy-D-xylulose [periplasm] + H+ [periplasm] => 1-deoxy-D-xylulose [cytosol] + H+ [cytosol]

55. Ethanolamine transport in via proton symport
   Ethanolamine [periplasm] + H+ [periplasm] => Ethanolamine [cytosol] + H+ [cytosol]
   Genes: k79_126_5

56. Ethanol reversible transport via diffusion (periplasm)
   Ethanol [periplasm] <=> Ethanol [cytosol]
   Genes: none (spontaneous)

57. FAD transporter, periplasm
   Flavin adenine dinucleotide oxidized [cytosol] => Flavin adenine dinucleotide oxidized [periplasm]
   Genes: k79_20_19

58. Iron (III) transport via ABC system (GTP) (periplasm)
   Iron (Fe3+) [periplasm] + GTP [cytosol] + H2O [cytosol] => Iron (Fe3+) [cytosol] + GDP [cytosol] + H+ [cytosol] + Phosphate [cytosol]
   Genes: k79_13_23

59. Enterochelin transport2 via ABC system periplasm
   ATP [cytosol] + Enterochelin [cytosol] + H2O [cytosol] => ADP [cytosol] + Enterochelin [periplasm] + H+ [cytosol] + Phosphate [cytosol]
   Genes: k79_177_16 or k79_61_19

60. FMN transporter, periplasm
   FMN C17H19N4O9P [cytosol] => FMN C17H19N4O9P [periplasm]
   Genes: k79_20_19

61. Fructose transport via PEP:Pyr PTS (f6p generating) (periplasm)
   D-Fructose [periplasm] + Phosphoenolpyruvate [cytosol] => D-Fructose 6-phosphate [cytosol] + Pyruvate [cytosol]
   Genes: (k79_153_2 and k79_153_3 and k79_153_4) or (k79_123_4 and k79_153_2 and k79_153_3 and k79_153_4)

62. D-fructose transport via PEP:Pyr PTS (periplasm)
   D-Fructose [periplasm] + Phosphoenolpyruvate [cytosol] => D-Fructose 1-phosphate [cytosol] + Pyruvate [cytosol]
   Genes: k79_57_31 or (k79_123_4 and k79_57_31)

63. Fumarate transport via proton symport (2 H) (periplasm)
   Fumarate [periplasm] + 2 H+ [periplasm] => Fumarate [cytosol] + 2 H+ [cytosol]
   Genes: k79_104_70

64. Fumarate transport via proton symport (3 H) (periplasm)
   Fumarate [periplasm] + 3 H+ [periplasm] => Fumarate [cytosol] + 3 H+ [cytosol]
   Genes: k79_99_13

65. Sn-glycerol-3-phosphocholine transport via ABC system (periplasm)
   ATP [cytosol] + Sn-Glycero-3-phosphocholine [periplasm] + H2O [cytosol] => ADP [cytosol] + Sn-Glycero-3-phosphocholine [cytosol] + H+ [cytosol] + Phosphate [cytosol]
   Genes: (k79_10_3 and k79_130_19 and k79_130_20 and k79_130_21) or (k79_10_3 and k79_130_19 and k79_130_20 and k79_180_33)

66. Sn-glycerol-3-phosphoethanolamine transport via ABC system (periplasm)
   ATP [cytosol] + Sn-Glycero-3-phosphoethanolamine [periplasm] + H2O [cytosol] => ADP [cytosol] + Sn-Glycero-3-phosphoethanolamine [cytosol] + H+ [cytosol] + Phosphate [cytosol]
   Genes: (k79_10_3 and k79_130_19 and k79_130_20 and k79_130_21) or (k79_10_3 and k79_130_19 and k79_130_20 and k79_180_33)

67. Sn-glycerol-3-phosphoglycerol transport via ABC system (periplasm)
   ATP [cytosol] + Glycerophosphoglycerol [periplasm] + H2O [cytosol] => ADP [cytosol] + Glycerophosphoglycerol [cytosol] + H+ [cytosol] + Phosphate [cytosol]
   Genes: (k79_10_3 and k79_130_19 and k79_130_20 and k79_130_21) or (k79_10_3 and k79_130_19 and k79_130_20 and k79_180_33)

68. Sn-glycerol-3-phosphoethanolamine transport via ABC system (periplasm)
   ATP [cytosol] + Sn-Glycero-3-phospho-1-inositol [periplasm] + H2O [cytosol] => ADP [cytosol] + Sn-Glycero-3-phospho-1-inositol [cytosol] + H+ [cytosol] + Phosphate [cytosol]
   Genes: (k79_10_3 and k79_130_19 and k79_130_20 and k79_130_21) or (k79_10_3 and k79_130_19 and k79_130_20 and k79_180_33)

69. Sn-glycerol-3-phosphoserine transport via ABC system (periplasm)
   ATP [cytosol] + Glycerophosphoserine [periplasm] + H2O [cytosol] => ADP [cytosol] + Glycerophosphoserine [cytosol] + H+ [cytosol] + Phosphate [cytosol]
   Genes: (k79_10_3 and k79_130_19 and k79_130_20 and k79_130_21) or (k79_10_3 and k79_130_19 and k79_130_20 and k79_180_33)

70. D-galactose transport via ABC system (periplasm), EC 3.6.3.17
   ATP [cytosol] + D-Galactose [periplasm] + H2O [cytosol] => ADP [cytosol] + D-Galactose [cytosol] + H+ [cytosol] + Phosphate [cytosol]
   Genes: k79_127_31

71. D-glucuronate transport via proton symport, reversible (periplasm)
   D-Glucuronate [periplasm] + H+ [periplasm] => D-Glucuronate [cytosol] + H+ [cytosol]
   Genes: k79_183_14

72. D-glucose transport via ABC system (periplasm), EC 3.6.3.17
   ATP [cytosol] + D-Glucose [periplasm] + H2O [cytosol] => ADP [cytosol] + D-Glucose [cytosol] + H+ [cytosol] + Phosphate [cytosol]
   Genes: k79_127_31 or (k79_10_3 and k79_180_33 and k79_76_6)

73. D-glucose transport via PEP:Pyr PTS (periplasm)
   D-Glucose [periplasm] + Phosphoenolpyruvate [cytosol] => D-Glucose 6-phosphate [cytosol] + Pyruvate [cytosol]
   Genes: k79_123_2 or (k79_123_1 and k79_123_2) or (k79_123_2 and k79_123_4) or (k79_123_1 and k79_123_2 and k79_123_4) or (k79_123_2 and k79_123_4 and k79_126_31) or (k79_153_2 and k79_153_3 and k79_153_4) or (k79_123_4 and k79_153_2 and k79_153_3 and k79_153_4)

74. L-glutamine transport via ABC system (periplasm), EC 3.6.3.21
   ATP [cytosol] + L-Glutamine [periplasm] + H2O [cytosol] => ADP [cytosol] + L-Glutamine [cytosol] + H+ [cytosol] + Phosphate [cytosol]
   Genes: (k79_10_6 and k79_66_9) or (k79_66_10 and k79_66_9) or (k79_161_12 and k79_66_10 and k79_66_9)

75. L-glutamate transport via ABC system (periplasm), EC 3.6.3.21
   ATP [cytosol] + L-Glutamate [periplasm] + H2O [cytosol] => ADP [cytosol] + L-Glutamate [cytosol] + H+ [cytosol] + Phosphate [cytosol]
   Genes: (k79_10_5 and k79_10_6) or (k79_10_5 and k79_183_18) or (k79_10_6 and k79_161_11) or (k79_161_11 and k79_183_18) or (k79_183_18 and k79_50_43)

76. Na+/glutamate symport (periplasm)
   L-Glutamate [periplasm] + Sodium [periplasm] => L-Glutamate [cytosol] + Sodium [cytosol]
   Genes: k79_25_36

77. Sn-Glycerol 3-phosphate transport via ABC system (periplasm), EC 3.6.3.20
   ATP [cytosol] + Glycerol 3-phosphate [periplasm] + H2O [cytosol] => ADP [cytosol] + Glycerol 3-phosphate [cytosol] + H+ [cytosol] + Phosphate [cytosol]
   Genes: (k79_10_3 and k79_130_19 and k79_130_20 and k79_130_21) or (k79_10_3 and k79_130_19 and k79_130_20 and k79_180_33)

78. Glycerol transport via channel (periplasm)
   Glycerol [cytosol] <=> Glycerol [periplasm]
   Genes: none (spontaneous)

79. Glycine transport in via sodium symport (periplasm)
   Glycine [periplasm] + Sodium [periplasm] => Glycine [cytosol] + Sodium [cytosol]
   Genes: k79_153_45

80. Guanine transport in via proton symport (periplasm)
   Guanine [periplasm] + H+ [periplasm] => Guanine [cytosol] + H+ [cytosol]
   Genes: k79_25_53 or k79_92_32

81. Guanine transport via diffusion (periplasm)
   Guanine [periplasm] <=> Guanine [cytosol]
   Genes: k79_25_53 or k79_92_32

82. H2O transport via diffusion (periplasm)
   H2O [periplasm] <=> H2O [cytosol]
   Genes: none (spontaneous)

83. Hydrogen transport diffusion (periplasm)
   Hydrogen [periplasm] <=> Hydrogen [cytosol]
   Genes: (k79_73_10 and k79_73_11 and k79_73_2) (can also be spontaneous)

84. L-histidine transport via ABC system (periplasm), EC 3.6.3.21
   ATP [cytosol] + H2O [cytosol] + L-Histidine [periplasm] => ADP [cytosol] + H+ [cytosol] + L-Histidine [cytosol] + Phosphate [cytosol]
   Genes: k79_133_29 or k79_161_10 or k79_50_31 or (k79_10_6 and k79_161_11) or (k79_161_10 and k79_183_19)

85. Hypoxanthine transport in via proton symport (periplasm)
   H+ [periplasm] + Hypoxanthine [periplasm] => H+ [cytosol] + Hypoxanthine [cytosol]
   Genes: k79_92_32

86. Hypoxanthine transport (periplasm)
   Hypoxanthine [periplasm] <=> Hypoxanthine [cytosol]
   Genes: k79_92_32

87. L-lysine transport via ABC system (periplasm), EC 3.6.3.21
   ATP [cytosol] + H2O [cytosol] + L-Lysine [periplasm] => ADP [cytosol] + H+ [cytosol] + L-Lysine [cytosol] + Phosphate [cytosol]
   Genes: k79_133_29 or k79_161_10 or (k79_10_5 and k79_161_10) or (k79_10_6 and k79_66_9) or (k79_161_10 and k79_183_19) or (k79_161_10 and k79_183_17 and k79_66_9) or (k79_183_19 and k79_66_10 and k79_66_9)

88. Maltohexaose transport via ABC system (periplasm)
   ATP [cytosol] + H2O [cytosol] + Maltohexaose [periplasm] => ADP [cytosol] + H+ [cytosol] + Maltohexaose [cytosol] + Phosphate [cytosol]
   Genes: (k79_10_3 and k79_18_1 and k79_18_2) or (k79_10_3 and k79_18_1 and k79_62_43)

89. Maltose transport via ABC system (periplasm), EC 3.6.3.19
   ATP [cytosol] + H2O [cytosol] + Maltose [periplasm] => ADP [cytosol] + H+ [cytosol] + Maltose [cytosol] + Phosphate [cytosol]
   Genes: (k79_10_3 and k79_18_1 and k79_18_2) or (k79_10_3 and k79_18_1 and k79_62_43)

90. Maltose transport via PEP:Pyr PTS (periplasm)
   Maltose [periplasm] + Phosphoenolpyruvate [cytosol] => Maltose 6'-phosphate [cytosol] + Pyruvate [cytosol]
   Genes: k79_123_2 or (k79_123_2 and k79_123_4) or (k79_123_2 and k79_123_4 and k79_126_31)

91. Malate transport via proton symport (2 H) (periplasm)
   2 H+ [periplasm] + L-Malate [periplasm] => 2 H+ [cytosol] + L-Malate [cytosol]
   Genes: k79_104_70

92. 2-O-alpha-mannosyl-D-glycerate transport via PEP:Pyr PTS (periplasm)
   2(alpha-D-Mannosyl)-D-glycerate [periplasm] + Phosphoenolpyruvate [cytosol] => 2(alpha-D-Mannosyl-6-phosphate)-D-glycerate [cytosol] + Pyruvate [cytosol]
   Genes: k79_123_4 and k79_57_31

93. D-mannose transport via PEP:Pyr PTS (periplasm)
   D-Mannose [periplasm] + Phosphoenolpyruvate [cytosol] => D-Mannose 6-phosphate [cytosol] + Pyruvate [cytosol]
   Genes: (k79_153_2 and k79_153_3 and k79_153_4) or (k79_123_4 and k79_153_2 and k79_153_3 and k79_153_4)

94. Melibiose transport in via symport (periplasm)
   H+ [periplasm] + Melibiose [periplasm] => H+ [cytosol] + Melibiose [cytosol]
   Genes: k79_142_36 or k79_180_38

95. Methanol reversible transport via diffusion (periplasm)
   Methanol [periplasm] <=> Methanol [cytosol]
   Genes: none (spontaneous)

96. D-methionine transport via ABC system (periplasm)
   ATP [cytosol] + H2O [cytosol] + D-Methionine [periplasm] => ADP [cytosol] + H+ [cytosol] + D-Methionine [cytosol] + Phosphate [cytosol]
   Genes: (k79_133_30 and k79_133_72) or (k79_133_29 and k79_133_30 and k79_133_70) or (k79_133_29 and k79_133_31 and k79_133_71) or (k79_133_30 and k79_133_31 and k79_133_72) or (k79_133_30 and k79_133_70 and k79_133_72) or (k79_133_30 and k79_133_70 and k79_50_44) or (k79_133_70 and k79_133_71 and k79_133_72) or (k79_50_42 and k79_50_43 and k79_50_44)